Cardiolipin Biosynthesis CL(11:0/i-15:0/17:0/a-17:0) (SMP0187923)

Organism: Homo sapiens
Category: Metabolite Pathway / Metabolic

Description
Cardiolipin (CL) is an important component of the inner mitochondrial membrane where it constitutes about 20% of the total lipid composition. It is essential for the optimal function of numerous enzymes that are involved in mitochondrial energy metabolism (Wikipedia). Cardiolipin biosynthesis occurs mainly in the mitochondria, but there also exists an alternative synthesis route for CDP-diacylglycerol that takes place in the endoplasmic reticulum. This second route may supplement this pathway. All membrane-localized enzymes are coloured dark green in the image. First, dihydroxyacetone phosphate (or glycerone phosphate) from glycolysis is used by the cytosolic enzyme glycerol-3-phosphate dehydrogenase [NAD(+)] to synthesize sn-glycerol 3-phosphate. Second, the mitochondrial outer membrane enzyme glycerol-3-phosphate acyltransferase esterifies an acyl-group to the sn-1 position of sn-glycerol 3-phosphate to form 1-acyl-sn-glycerol 3-phosphate (lysophosphatidic acid or LPA). Third, the enzyme 1-acyl-sn-glycerol-3-phosphate acyltransferase converts LPA into phosphatidic acid (PA or 1,2-diacyl-sn-glycerol 3-phosphate) by esterifying an acyl-group to the sn-2 position of the glycerol backbone. PA is then transferred to the inner mitochondrial membrane to continue cardiolipin synthesis. Fourth, magnesium-dependent phosphatidate cytidylyltransferase catalyzes the conversion of PA into CDP-diacylglycerol. Fifth, CDP-diacylglycerol--glycerol-3-phosphate 3-phosphatidyltransferase synthesizes phosphatidylglycerophosphate (PGP). Sixth, phosphatidylglycerophosphatase and protein-tyrosine phosphatase dephosphorylates PGP to form phosphatidylglycerol (PG). Last, cardiolipin synthase catalyzes the synthesis of cardiolipin by transferring a phosphatidyl group from a second CDP-diacylglycerol to PG. It requires a divalent metal cation cofactor.

References
PMID 16678169, PMID 21173190, PMID 22409430, PMID 16460752, PMID 24549054, PMID 7772607, PMID 14702039, PMID 17974005